# Aminoacyl-tRNA biosynthesis - Exiguobacterium sp. MH3
KEGG pathway exm00970
Organism: Exiguobacterium sp. MH3 (Prokaryotes > Bacteria > Bacilli > Exiguobacterium)
Genes are placed on KEGG's reference pathway by orthology. The organism may not use every step.
Class: Genetic Information Processing > Translation

Reactions:
L-Tyrosine => L-Tyrosyl-tRNA(Tyr). ATP + L-Tyrosine + tRNA(Tyr) <=> AMP + Diphosphate + L-Tyrosyl-tRNA(Tyr) (R02918, EC 6.1.1.1). Catalysed by tyrosyl-tRNA synthetase: U719_12375.
L-Alanine => L-Alanyl-tRNA. ATP + L-Alanine + tRNA(Ala) <=> AMP + Diphosphate + L-Alanyl-tRNA (R03038, EC 6.1.1.7). Catalysed by alanyl-tRNA synthetase: alaS (U719_11600), U719_02530.
L-Arginine => L-Arginyl-tRNA(Arg). ATP + L-Arginine + tRNA(Arg) <=> AMP + Diphosphate + L-Arginyl-tRNA(Arg) (R03646, EC 6.1.1.19). Catalysed by arginyl-tRNA synthetase: U719_15610.
L-Asparagine => L-Asparaginyl-tRNA(Asn). ATP + L-Asparagine + tRNA(Asn) <=> AMP + Diphosphate + L-Asparaginyl-tRNA(Asn) (R03648, EC 6.1.1.22). Catalysed by asparaginyl-tRNA synthetase: asnC (U719_10085).
L-Asparaginyl-tRNA(Asn) => L-Aspartyl-tRNA(Asn). L-Asparaginyl-tRNA(Asn) + L-Glutamate + Orthophosphate + ADP <=> L-Aspartyl-tRNA(Asn) + L-Glutamine + ATP + H2O (R04212, EC 6.3.5.6). Catalysed by aspartyl-tRNA(Asn)/glutamyl-tRNA(Gln) amidotransferase subunit A: gatA (U719_13790); aspartyl-tRNA(Asn)/glutamyl-tRNA(Gln) amidotransferase subunit B: U719_13785; aspartyl-tRNA(Asn)/glutamyl-tRNA(Gln) amidotransferase subunit C: U719_13795.
L-Cysteine => L-Cysteinyl-tRNA(Cys). ATP + L-Cysteine + tRNA(Cys) <=> AMP + Diphosphate + L-Cysteinyl-tRNA(Cys) (R03650, EC 6.1.1.16). Catalysed by cysteinyl-tRNA synthetase: U719_00380.
L-Glutamate => L-Glutamyl-tRNA(Gln). ATP + L-Glutamate + tRNA(Gln) <=> AMP + Diphosphate + L-Glutamyl-tRNA(Gln) (R03651, EC 6.1.1.24). Catalysed by nondiscriminating glutamyl-tRNA synthetase: U719_00370.
Glutaminyl-tRNA => L-Glutamyl-tRNA(Gln). Glutaminyl-tRNA + L-Glutamate + Orthophosphate + ADP <=> L-Glutamyl-tRNA(Gln) + L-Glutamine + ATP + H2O (R03905, EC 6.3.5.7). Catalysed by aspartyl-tRNA(Asn)/glutamyl-tRNA(Gln) amidotransferase subunit A: gatA; aspartyl-tRNA(Asn)/glutamyl-tRNA(Gln) amidotransferase subunit B: U719_13785; aspartyl-tRNA(Asn)/glutamyl-tRNA(Gln) amidotransferase subunit C: U719_13795.
Glycine => Glycyl-tRNA(Gly). ATP + Glycine + tRNA(Gly) <=> AMP + Diphosphate + Glycyl-tRNA(Gly) (R03654, EC 6.1.1.14). Catalysed by glycyl-tRNA synthetase alpha chain: glyQ (U719_04345); glycyl-tRNA synthetase beta chain: U719_04350.
L-Histidine => L-Histidyl-tRNA(His). ATP + L-Histidine + tRNA(His) <=> AMP + Diphosphate + L-Histidyl-tRNA(His) (R03655, EC 6.1.1.21). Catalysed by histidyl-tRNA synthetase: U719_11665.
L-Isoleucine => L-Isoleucyl-tRNA(Ile). ATP + L-Isoleucine + tRNA(Ile) <=> AMP + Diphosphate + L-Isoleucyl-tRNA(Ile) (R03656, EC 6.1.1.5). Catalysed by isoleucyl-tRNA synthetase: ileS (U719_10990), U719_07040.
L-Leucine => L-Leucyl-tRNA. ATP + L-Leucine + tRNA(Leu) <=> AMP + Diphosphate + L-Leucyl-tRNA (R03657, EC 6.1.1.4). Catalysed by leucyl-tRNA synthetase: U719_12580.
L-Lysine => L-Lysyl-tRNA. ATP + L-Lysine + tRNA(Lys) <=> AMP + Diphosphate + L-Lysyl-tRNA (R03658, EC 6.1.1.6). Catalysed by lysyl-tRNA synthetase, class I: U719_06865; lysyl-tRNA synthetase, class II: lysS (U719_00245).
L-Methionine => L-Methionyl-tRNA. ATP + L-Methionine + tRNA(Met) <=> AMP + Diphosphate + L-Methionyl-tRNA (R03659, EC 6.1.1.10). Catalysed by methionyl-tRNA synthetase: U719_00075.
L-Methionyl-tRNA + 10-Formyltetrahydrofolate <=> Tetrahydrofolate + N-Formylmethionyl-tRNA (R03940, EC 2.1.2.9). Catalysed by methionyl-tRNA formyltransferase: U719_10860.
L-Phenylalanine => L-Phenylalanyl-tRNA(Phe). ATP + L-Phenylalanine + tRNA(Phe) <=> AMP + Diphosphate + L-Phenylalanyl-tRNA(Phe) (R03660, EC 6.1.1.20). Catalysed by phenylalanyl-tRNA synthetase alpha chain: pheS (U719_12120); phenylalanyl-tRNA synthetase beta chain: U719_12115.
L-Proline => L-Prolyl-tRNA(Pro). ATP + L-Proline + tRNA(Pro) <=> AMP + Diphosphate + L-Prolyl-tRNA(Pro) (R03661, EC 6.1.1.15). Catalysed by prolyl-tRNA synthetase: U719_10445.
L-Serine => L-Seryl-tRNA(Ser). ATP + L-Serine + tRNA(Ser) <=> AMP + Diphosphate + L-Seryl-tRNA(Ser) (R03662, EC 6.1.1.11). Catalysed by seryl-tRNA synthetase: U719_16620.
L-Threonine => L-Threonyl-tRNA(Thr). ATP + L-Threonine + tRNA(Thr) <=> AMP + Diphosphate + L-Threonyl-tRNA(Thr) (R03663, EC 6.1.1.3). Catalysed by threonyl-tRNA synthetase: U719_12165.
L-Tryptophan => L-Tryptophanyl-tRNA(Trp). ATP + L-Tryptophan + tRNA(Trp) <=> AMP + Diphosphate + L-Tryptophanyl-tRNA(Trp) (R03664, EC 6.1.1.2). Catalysed by tryptophanyl-tRNA synthetase: U719_11530.
L-Valine => L-Valyl-tRNA(Val). ATP + L-Valine + tRNA(Val) <=> AMP + Diphosphate + L-Valyl-tRNA(Val) (R03665, EC 6.1.1.9). Catalysed by valyl-tRNA synthetase: valS (U719_11895).
L-Aspartate => L-Aspartyl-tRNA(Asp). tRNA(Asp) + L-Aspartate + ATP <=> L-Aspartyl-tRNA(Asp) + Diphosphate + AMP (R05577, EC 6.1.1.12). Catalysed by aspartyl-tRNA synthetase: aspS (U719_11660).
L-Glutamate => L-Glutamyl-tRNA(Glu). tRNA(Glu) + L-Glutamate + ATP <=> L-Glutamyl-tRNA(Glu) + Diphosphate + AMP (R05578, EC 6.1.1.24). Catalysed by nondiscriminating glutamyl-tRNA synthetase: U719_00370.
L-Serine => L-Seryl-tRNA(Sec). ATP + L-Serine + tRNA(Sec) <=> AMP + Diphosphate + L-Seryl-tRNA(Sec) (R08218, EC 6.1.1.11). Catalysed by seryl-tRNA synthetase: U719_16620.

Other genes on the map:
U719_15150: tRNA-Ala [K14218]
U719_00290: tRNA-Ala [K14218]
U719_00725: tRNA-Ala [K14218]
U719_15265: tRNA-Arg [K14219]
U719_00280: tRNA-Arg [K14219]
U719_13190: tRNA-Arg [K14219]
U719_11960: tRNA-Arg [K14219]
U719_00695: tRNA-Asn [K14220]
U719_03460: tRNA-Asn [K14220]
U719_15305: tRNA-Asn [K14220]
U719_03480: tRNA-Asp [K14221]
U719_15285: tRNA-Asp [K14221]
U719_16695: tRNA-Asp [K14221]
U719_03515: tRNA-Cys [K14222]
U719_03505: tRNA-Gln [K14223]
U719_15280: tRNA-Gln [K14223]
U719_00170: tRNA-Glu [K14224]
U719_00700: tRNA-Glu [K14224]
U719_15295: tRNA-Glu [K14224]
U719_03470: tRNA-Glu [K14224]
U719_03010: tRNA-Gly [K14225]
U719_03530: tRNA-Gly [K14225]
U719_03525: tRNA-Gly [K14225]
U719_00720: tRNA-Gly [K14225]
U719_03510: tRNA-Gly [K14225]
U719_16710: tRNA-His [K14226]
U719_03500: tRNA-His [K14226]
U719_15260: tRNA-Ile [K14227]
U719_00275: tRNA-Leu [K14228]
U719_09745: tRNA-Leu [K14228]
U719_15270: tRNA-Leu [K14228]
U719_03520: tRNA-Leu [K14228]
U719_00715: tRNA-Lys [K14229]
U719_15275: tRNA-Lys [K14229]
U719_15230: tRNA-Met [K14230]
U719_15235: tRNA-Met [K14230]
U719_03475: tRNA-Met [K14230]
U719_00165: tRNA-Met [K14230]
U719_04485: tRNA-Met [K14230]
U719_04490: tRNA-Met [K14230]
U719_03485: tRNA-Phe [K14231]
U719_16700: tRNA-Phe [K14231]
U719_00005: tRNA-Pro [K14232]
U719_00285: tRNA-Pro [K14232]
U719_15300: tRNA-Ser [K14233]
U719_16635: tRNA-Ser [K14233]
U719_03465: tRNA-Ser [K14233]
U719_16625: tRNA-Ser [K14233]
U719_16630: tRNA-Ser [K14233]
U719_00270: tRNA-Thr [K14234]
U719_16705: tRNA-Thr [K14234]
U719_00705: tRNA-Thr [K14234]
U719_09865: tRNA-Thr [K14234]
U719_03495: tRNA-Trp [K14235]
U719_00710: tRNA-Tyr [K14236]
U719_03490: tRNA-Tyr [K14236]
U719_00265: tRNA-Val [K14237]
U719_15290: tRNA-Val [K14237]
U719_02685: tRNA-Val [K14237]
U719_02735: tRNA-Val [K14237]
